# Metabolic pathways - Corynebacterium aurimucosum (part 5 of 6)
KEGG pathway car01100
Organism: Corynebacterium aurimucosum (Prokaryotes > Bacteria > Actinomycetota > Corynebacterium)
Derived from the reference map by orthology, which does not show that the pathway is active here.

## Further reactions
D-Ribose 5-phosphate <=> 5-Phospho-alpha-D-ribose 1-diphosphate. ATP + D-Ribose 5-phosphate <=> AMP + 5-Phospho-alpha-D-ribose 1-diphosphate (R01049, EC 2.7.6.1). Catalysed by ribose-phosphate pyrophosphokinase: prsA (cauri_0893).
D-Ribose 5-phosphate + D-Glyceraldehyde 3-phosphate + L-Glutamine <=> Pyridoxal phosphate. D-Ribose 5-phosphate + D-Glyceraldehyde 3-phosphate + L-Glutamine <=> Pyridoxal phosphate + L-Glutamate + 3 H2O + Orthophosphate (R10089, EC 4.3.3.6). Catalysed by pyridoxal 5'-phosphate synthase pdxS subunit: pdxS (cauri_0520); pyridoxal 5'-phosphate synthase pdxT subunit: pdxT (cauri_0521).
2-Oxoadipate <=> Glutaryl-CoA. 2-Oxoadipate + CoA + NAD+ <=> Glutaryl-CoA + CO2 + NADH + H+ (R01933, EC 1.2.1.-). Catalysed by dihydrolipoyl dehydrogenase: lpd.
Malonyl-[acyl-carrier protein] + Hexadecanoyl-[acp] <=> 3-Oxostearoyl-[acp]. Hexadecanoyl-[acp] + Malonyl-[acyl-carrier protein] <=> 3-Oxostearoyl-[acp] + Acyl-carrier protein + CO2 (R07762, EC 2.3.1.-). Catalysed by fatty acid synthase, bacteria type: fas-IB, fas-IA.
3-Oxostearoyl-[acp] <=> (3R)-3-Hydroxyoctadecanoyl-[acyl-carrier protein]. 3-Oxostearoyl-[acp] + NADPH + H+ <=> (3R)-3-Hydroxyoctadecanoyl-[acyl-carrier protein] + NADP+ (R07763, EC 1.1.1.100, 2.3.1.-). Catalysed by 3-oxoacyl-[acyl-carrier protein] reductase: fabG1, fabG2; fatty acid synthase, bacteria type: fas-IB, fas-IA.
(3R)-3-Hydroxyoctadecanoyl-[acyl-carrier protein] <=> (2E)-Octadecenoyl-[acp]. (3R)-3-Hydroxyoctadecanoyl-[acyl-carrier protein] <=> (2E)-Octadecenoyl-[acp] + H2O (R07764, EC 2.3.1.-). Catalysed by fatty acid synthase, bacteria type: fas-IB, fas-IA.
(2E)-Octadecenoyl-[acp] <=> Octadecanoyl-[acyl-carrier protein]. (2E)-Octadecenoyl-[acp] + NADH + H+ <=> Octadecanoyl-[acyl-carrier protein] + NAD+ (R07765, EC 2.3.1.-). Catalysed by fatty acid synthase, bacteria type: fas-IB, fas-IA.
Octanoic acid <=> [Lipoyl-carrier protein E2]-N6-octanoyl-L-lysine. ATP + Octanoic acid + Lipoyl-carrier protein E2 <=> [Lipoyl-carrier protein E2]-N6-octanoyl-L-lysine + AMP + Diphosphate (R12429, EC 6.3.1.20). Catalysed by lipoate---protein ligase: lplA (cauri_0960).
CoA <=> Acyl-carrier protein. CoA + Apo-[acyl-carrier protein] <=> Adenosine 3',5'-bisphosphate + Acyl-carrier protein (R01625, EC 2.7.8.7). Catalysed by holo-[acyl-carrier protein] synthase: acpS (cauri_2075); enterobactin synthetase component D / holo-[acyl-carrier protein] synthase: pptA (cauri_1525).
Acyl-carrier protein <=> Pantetheine 4'-phosphate. Acyl-carrier protein + H2O <=> Pantetheine 4'-phosphate + Apo-[acyl-carrier protein] (R01623, EC 3.1.4.14). Catalysed by [acyl-carrier-protein] phosphodiesterase: cauri_1526.
Hexadecanoyl-[acp] <=> Palmitoyl-CoA. Hexadecanoyl-[acp] + CoA <=> Palmitoyl-CoA + Acyl-carrier protein (R10700, EC 2.3.1.-). Catalysed by fatty acid synthase, bacteria type: fas-IB, fas-IA.
3-Oxopropanoate <=> beta-Alanine. beta-Alanine + 2-Oxoglutarate <=> 3-Oxopropanoate + L-Glutamate (R00908, EC 2.6.1.19). Catalysed by 4-aminobutyrate aminotransferase / (S)-3-amino-2-methylpropionate transaminase / 5-aminovalerate transaminase: gabT1, gabT2.
Propanoyl-CoA <=> Propanoyl phosphate. Propanoyl-CoA + Orthophosphate <=> Propanoyl phosphate + CoA (R00921, EC 2.3.1.8). Catalysed by phosphate acetyltransferase: pta.
Fumarate <=> L-Aspartate. L-Aspartate <=> Fumarate + Ammonia (R00490, EC 4.3.1.1). Catalysed by aspartate ammonia-lyase: aspA (cauri_1255).
L-Glutamate <=> L-Glutamine. L-Glutamine + H2O <=> L-Glutamate + Ammonia (R00256, EC 3.5.1.2, 6.3.5.5). Catalysed by glutaminase: glsK (cauri_1708); carbamoyl-phosphate synthase large subunit: carB; carbamoyl-phosphate synthase small subunit: carA; phosphoribosylformylglycinamidine synthase subunit PurQ / glutaminase: purQ.
L-Glutamate <=> D-Glutamate (R00260, EC 5.1.1.3). Catalysed by glutamate racemase: murI (cauri_2099).
L-Glutamate <=> (S)-1-Pyrroline-5-carboxylate. (S)-1-Pyrroline-5-carboxylate + NAD+ + 2 H2O <=> L-Glutamate + NADH + H+ (R00707, EC 1.2.1.88). Catalysed by RHH-type transcriptional regulator, proline utilization regulon repressor / proline dehydrogenase / delta 1-pyrroline-5-carboxylate dehydrogenase: putA.
L-erythro-4-Hydroxyglutamate <=> L-1-Pyrroline-3-hydroxy-5-carboxylate. L-1-Pyrroline-3-hydroxy-5-carboxylate + NAD+ + 2 H2O <=> L-erythro-4-Hydroxyglutamate + NADH + H+ (R04444, EC 1.2.1.88). Catalysed by RHH-type transcriptional regulator, proline utilization regulon repressor / proline dehydrogenase / delta 1-pyrroline-5-carboxylate dehydrogenase: putA.
L-erythro-4-Hydroxyglutamate <=> L-1-Pyrroline-3-hydroxy-5-carboxylate. L-1-Pyrroline-3-hydroxy-5-carboxylate + NADP+ + 2 H2O <=> L-erythro-4-Hydroxyglutamate + NADPH + H+ (R04445, EC 1.2.1.88). Catalysed by RHH-type transcriptional regulator, proline utilization regulon repressor / proline dehydrogenase / delta 1-pyrroline-5-carboxylate dehydrogenase: putA.
L-erythro-4-Hydroxyglutamate <=> L-4-Hydroxyglutamate semialdehyde. L-erythro-4-Hydroxyglutamate + NADH + H+ <=> L-4-Hydroxyglutamate semialdehyde + NAD+ + H2O (R05051, EC 1.2.1.88). Catalysed by RHH-type transcriptional regulator, proline utilization regulon repressor / proline dehydrogenase / delta 1-pyrroline-5-carboxylate dehydrogenase: putA.
Pyridoxine <=> Pyridoxine phosphate. ATP + Pyridoxine <=> ADP + Pyridoxine phosphate (R01909, EC 2.7.1.35). Catalysed by pyridoxine kinase: pdxY (cauri_1805).
Glycine <=> L-Threonine. L-Threonine <=> Glycine + Acetaldehyde (R00751, EC 4.1.2.48). Catalysed by threonine aldolase: cauri_0487.
Pyruvate <=> (S)-Lactate. (S)-Lactate + 2 Ferricytochrome c <=> Pyruvate + 2 Ferrocytochrome c + 2 H+ (R00196, EC 1.1.2.3). Catalysed by L-lactate dehydrogenase (cytochrome): lldD (cauri_0795).
Acetate <=> Acetyl adenylate. ATP + Acetate <=> Diphosphate + Acetyl adenylate (R00316, EC 6.2.1.1). Catalysed by acetyl-CoA synthetase: cauri_0872.
Acetyl adenylate <=> Acetyl-CoA. Acetyl adenylate + CoA <=> AMP + Acetyl-CoA (R00236, EC 6.2.1.1). Catalysed by acetyl-CoA synthetase: cauri_0872.
Acetaldehyde <=> Acetate. Acetaldehyde + NADP+ + H2O <=> Acetate + NADPH + H+ (R00711, EC 1.2.1.-). Catalysed by aldehyde dehydrogenase: aldA (cauri_2317).
Acetyl phosphate <=> Acetate. Acetyl phosphate + H2O <=> Acetate + Orthophosphate (R00317, EC 3.6.1.7). Catalysed by acylphosphatase: cauri_1600.
Pyruvate <=> Acetyl-CoA. Pyruvate + CoA + NAD+ <=> Acetyl-CoA + CO2 + NADH + H+ (R00209, EC 1.2.1.104). Catalysed by pyruvate dehydrogenase E1 component: aceE (cauri_1750); dihydrolipoyl dehydrogenase: lpd; pyruvate dehydrogenase E2 component (dihydrolipoyllysine-residue acetyltransferase): sucB (cauri_1711).
Pyruvate <=> Acetyl-CoA. Acetyl-CoA + Formate <=> CoA + Pyruvate (R00212, EC 2.3.1.54). Catalysed by formate C-acetyltransferase: pflB (cauri_2089).
Pyruvate <=> (R)-Lactate. (R)-Lactate + Acceptor <=> Pyruvate + Reduced acceptor (R00297, EC 1.1.99.6). Catalysed by D-lactate dehydrogenase: cauri_1289.
Pyruvate <=> (S)-Lactate. (S)-Lactate + NAD+ <=> Pyruvate + NADH + H+ (R00703, EC 1.1.1.27). Catalysed by L-lactate dehydrogenase: ldh (cauri_2403).
Pyruvate <=> L-Cysteine. L-Cysteine + H2O <=> Hydrogen sulfide + Pyruvate + Ammonia (R00782, EC 4.4.1.13). Catalysed by cysteine-S-conjugate beta-lyase: metC.
L-Cystine <=> Thiocysteine. L-Cystine + H2O <=> Pyruvate + Ammonia + Thiocysteine (R02408, EC 4.4.1.13). Catalysed by cysteine-S-conjugate beta-lyase: metC.
D-Alanine <=> D-Alanyl-D-alanine. ATP + 2 D-Alanine <=> ADP + Orthophosphate + D-Alanyl-D-alanine (R01150, EC 6.3.2.4). Catalysed by D-alanine-D-alanine ligase: ddlA (cauri_1160).
Pyruvate <=> Mercaptopyruvate. Mercaptopyruvate + Thioredoxin <=> Hydrogen sulfide + Pyruvate + Thioredoxin disulfide (R03105, EC 2.8.1.2). Catalysed by thiosulfate/3-mercaptopyruvate sulfurtransferase: sseA (cauri_0556), sseB1 (cauri_2309).
Pyruvate <=> Acetate. Pyruvate + Ubiquinone + H2O <=> Acetate + Ubiquinol + CO2 (R03145, EC 1.2.5.1). Catalysed by pyruvate dehydrogenase (quinone): pqo (cauri_2195).
L-Cysteine + [Enzyme]-cysteine <=> [Enzyme]-S-sulfanylcysteine. [Enzyme]-cysteine + L-Cysteine <=> [Enzyme]-S-sulfanylcysteine + L-Alanine (R07460, EC 2.8.1.7). Catalysed by cysteine desulfurase: iscS (cauri_1090).
Phosphoenolpyruvate <=> Pyruvate. Nucleoside triphosphate + Pyruvate <=> NDP + Phosphoenolpyruvate (R02320, EC 2.7.1.40). Catalysed by pyruvate kinase: cauri_0508, pyk.
2-Oxoglutarate <=> Succinyl-CoA. 2-Oxoglutarate + CoA + NAD+ <=> Succinyl-CoA + CO2 + NADH + H+ (R08549, EC 1.2.1.105). Catalysed by dihydrolipoyl dehydrogenase: lpd; multifunctional 2-oxoglutarate metabolism enzyme: sucA.
D-Glutamate <=> D-Glutamine. D-Glutamine + H2O <=> D-Glutamate + Ammonia (R01579, EC 3.5.1.2). Catalysed by glutaminase: glsK; phosphoribosylformylglycinamidine synthase subunit PurQ / glutaminase: purQ.
Succinate semialdehyde <=> 2,4-Dihydroxyhept-2-enedioate. Succinate semialdehyde + Pyruvate <=> 2,4-Dihydroxyhept-2-enedioate (R01647, EC 4.1.2.52). Catalysed by 4-hydroxy-2-oxoheptanedioate aldolase: hpaI (cauri_2496).
2-Methylprop-2-enoyl-CoA <=> (S)-3-Hydroxyisobutyryl-CoA. 2-Methylprop-2-enoyl-CoA + H2O <=> (S)-3-Hydroxyisobutyryl-CoA (R04224, EC 4.2.1.17). Catalysed by enoyl-CoA hydratase: echA1.
(S)-3-Hydroxyisobutyrate <=> (S)-Methylmalonate semialdehyde. (S)-3-Hydroxyisobutyrate + NAD+ <=> (S)-Methylmalonate semialdehyde + NADH + H+ (R05066, EC 1.1.1.31). Catalysed by 3-hydroxyisobutyrate dehydrogenase: cauri_0313, mmsB (cauri_0879).
(S)-Methylmalonate semialdehyde <=> Propanoyl-CoA. (S)-Methylmalonate semialdehyde + CoA + NAD+ <=> Propanoyl-CoA + CO2 + NADH + H+ (R00935, EC 1.2.1.27). Catalysed by malonate-semialdehyde dehydrogenase (acetylating) / methylmalonate-semialdehyde dehydrogenase: mmsA.
(S)-Methylmalonate semialdehyde <=> L-3-Aminoisobutanoate. L-3-Aminoisobutanoate + 2-Oxoglutarate <=> (S)-Methylmalonate semialdehyde + L-Glutamate (R04188, EC 2.6.1.22). Catalysed by 4-aminobutyrate aminotransferase / (S)-3-amino-2-methylpropionate transaminase / 5-aminovalerate transaminase: gabT1, gabT2.
2-Phenylacetamide <=> Phenylacetic acid. 2-Phenylacetamide + H2O <=> Phenylacetic acid + Ammonia (R02540, EC 3.5.1.4). Catalysed by amidase: cauri_2398.
3-Fumarylpyruvate <=> Fumarate + Pyruvate. 3-Fumarylpyruvate + H2O <=> Fumarate + Pyruvate (R01085, EC 3.7.1.5). Catalysed by acylpyruvate hydrolase: hpaF (cauri_0890).
Itaconate <=> Itaconyl-CoA. ATP + Itaconate + CoA <=> ADP + Orthophosphate + Itaconyl-CoA (R02404, EC 6.2.1.5). Catalysed by succinyl-CoA synthetase alpha subunit: sucD; succinyl-CoA synthetase beta subunit: sucC.
D-Fructose 6-phosphate <=> D-Fructose 1,6-bisphosphate. Diphosphate + D-Fructose 6-phosphate <=> Orthophosphate + D-Fructose 1,6-bisphosphate (R00764, EC 2.7.1.90). Catalysed by ATP-dependent phosphofructokinase / diphosphate-dependent phosphofructokinase: pfkA.
GTP <=> Guanosine 3'-diphosphate 5'-triphosphate. ATP + GTP <=> AMP + Guanosine 3'-diphosphate 5'-triphosphate (R00429, EC 2.7.6.5). Catalysed by GTP diphosphokinase / guanosine-3',5'-bis(diphosphate) 3'-diphosphatase: rel (cauri_1411); GTP pyrophosphokinase: cauri_0597.
Guanosine 3'-diphosphate 5'-triphosphate <=> Guanosine 3',5'-bis(diphosphate). Guanosine 3'-diphosphate 5'-triphosphate + H2O <=> Guanosine 3',5'-bis(diphosphate) + Orthophosphate (R03409, EC 3.6.1.11, 3.6.1.40). Catalysed by exopolyphosphatase / guanosine-5'-triphosphate,3'-diphosphate pyrophosphatase: ppx1 (cauri_0289), ppx2 (cauri_0917).
Guanosine 3',5'-bis(diphosphate) <=> GDP. Guanosine 3',5'-bis(diphosphate) + H2O <=> GDP + Diphosphate (R00336, EC 3.1.7.2). Catalysed by GTP diphosphokinase / guanosine-3',5'-bis(diphosphate) 3'-diphosphatase: rel.
GDP <=> GTP. GTP + Pyruvate <=> GDP + Phosphoenolpyruvate (R00430, EC 2.7.1.40). Catalysed by pyruvate kinase: cauri_0508, pyk.
GTP <=> 3',5'-Cyclic GMP. GTP <=> 3',5'-Cyclic GMP + Diphosphate (R00434, EC 4.6.1.1). Catalysed by adenylate cyclase: cya (cauri_0232).
Guanine <=> GMP. GMP + Diphosphate <=> Guanine + 5-Phospho-alpha-D-ribose 1-diphosphate (R01229, EC 2.4.2.8). Catalysed by hypoxanthine phosphoribosyltransferase: hpt (cauri_2245).
Xanthine <=> Xanthosine 5'-phosphate. Xanthosine 5'-phosphate + Diphosphate <=> Xanthine + 5-Phospho-alpha-D-ribose 1-diphosphate (R02142, EC 2.4.2.8). Catalysed by hypoxanthine phosphoribosyltransferase: hpt.
Xanthosine 5'-phosphate <=> Xanthosine. Xanthosine 5'-phosphate + H2O <=> Xanthosine + Orthophosphate (R02719, EC 3.1.3.5). Catalysed by 5'-nucleotidase: cauri_1410; 5'-nucleotidase: nagD.
dGTP <=> dGMP. dGTP + H2O <=> dGMP + Diphosphate (R01855, EC 3.6.1.-). Catalysed by XTP/dITP diphosphohydrolase: cauri_2096.
dGTP <=> Deoxyguanosine. dGTP + H2O <=> Deoxyguanosine + Triphosphate (R01856, EC 3.1.5.1). Catalysed by dGTPase: dgt (cauri_1795).
Deoxyguanosine <=> dGMP. dGMP + H2O <=> Deoxyguanosine + Orthophosphate (R01968, EC 3.1.3.5). Catalysed by 5'-nucleotidase: cauri_1410; 5'-nucleotidase: nagD.
Dihydrofolate <=> Folate. Dihydrofolate + NAD+ <=> Folate + NADH + H+ (R02235, EC 1.5.1.3). Catalysed by dihydrofolate reductase: folA.
Folate <=> Tetrahydrofolate. Tetrahydrofolate + 2 NAD+ <=> Folate + 2 NADH + 2 H+ (R00937, EC 1.5.1.3). Catalysed by dihydrofolate reductase: folA.
Folinic acid <=> 5,10-Methenyltetrahydrofolate. ATP + Folinic acid + H+ <=> ADP + Orthophosphate + 5,10-Methenyltetrahydrofolate (R02301, EC 6.3.3.2). Catalysed by 5-formyltetrahydrofolate cyclo-ligase: cauri_0832.
Tetrahydrofolate <=> 10-Formyltetrahydrofolate. L-Methionyl-tRNA + 10-Formyltetrahydrofolate <=> Tetrahydrofolate + N-Formylmethionyl-tRNA (R03940, EC 2.1.2.9). Catalysed by methionyl-tRNA formyltransferase: fmt (cauri_1188), cauri_1992.
Tetrahydrofolate <=> 5,10-Methenyltetrahydrofolate. 5'-Phosphoribosylglycinamide + 5,10-Methenyltetrahydrofolate + H2O <=> 5'-Phosphoribosyl-N-formylglycinamide + Tetrahydrofolate (R04326, EC 2.1.2.2). Catalysed by phosphoribosylglycinamide formyltransferase 1: purN.
Folate <=> Tetrahydrofolate. Tetrahydrofolate + 2 NADP+ <=> Folate + 2 NADPH + 2 H+ (R00940, EC 1.5.1.3). Catalysed by dihydrofolate reductase: folA.
Dihydrofolate <=> Folate. Dihydrofolate + NADP+ <=> Folate + NADPH + H+ (R02236, EC 1.5.1.3). Catalysed by dihydrofolate reductase: folA.
L-Methionine <=> Methanethiol. O-Acetyl-L-homoserine + Methanethiol <=> L-Methionine + Acetate (R00651, EC 2.5.1.49). Catalysed by O-acetylhomoserine (thiol)-lyase: metY (cauri_0513).
Thiosulfate <=> Sulfite. Thiosulfate + Cyanide ion <=> Sulfite + Thiocyanate (R01931, EC 2.8.1.1). Catalysed by thiosulfate/3-mercaptopyruvate sulfurtransferase: sseA, sseB1.
Adenylyl sulfate <=> P1,P4-Bis(5'-adenosyl)tetraphosphate. Adenylyl sulfate + ATP <=> Sulfate + P1,P4-Bis(5'-adenosyl)tetraphosphate (R01618, EC 2.7.7.53). Catalysed by ATP adenylyltransferase: cauri_1431.
AMP <=> Adenine. AMP + H2O <=> Adenine + D-Ribose 5-phosphate (R00182, EC 3.2.2.4). Catalysed by AMP nucleosidase: amn (cauri_0073).
Adenosine <=> Adenine. Adenosine + Orthophosphate <=> Adenine + alpha-D-Ribose 1-phosphate (R01561, EC 2.4.2.1). Catalysed by purine-nucleoside/S-methyl-5'-thioadenosine phosphorylase / adenosine deaminase: cauri_1663.
AMP <=> Adenine. AMP + Diphosphate <=> Adenine + 5-Phospho-alpha-D-ribose 1-diphosphate (R00190, EC 2.4.2.7). Catalysed by adenine phosphoribosyltransferase: apt (cauri_1412).
P1,P4-Bis(5'-adenosyl)tetraphosphate <=> ADP. ADP + ATP <=> Orthophosphate + P1,P4-Bis(5'-adenosyl)tetraphosphate (R00126, EC 2.7.7.53). Catalysed by ATP adenylyltransferase: cauri_1431.
ATP <=> 3',5'-Cyclic AMP. ATP <=> 3',5'-Cyclic AMP + Diphosphate (R00089, EC 4.6.1.1). Catalysed by adenylate cyclase: cya.
dATP <=> dADP. dATP + Pyruvate <=> dADP + Phosphoenolpyruvate (R01138, EC 2.7.1.40). Catalysed by pyruvate kinase: cauri_0508, pyk.
dADP <=> dAMP. ATP + dAMP <=> ADP + dADP (R01547, EC 2.7.4.3). Catalysed by adenylate kinase: adk.
dAMP <=> Deoxyadenosine. dAMP + H2O <=> Deoxyadenosine + Orthophosphate (R02088, EC 3.1.3.5). Catalysed by 5'-nucleotidase: cauri_1410; 5'-nucleotidase: nagD.
Methanesulfonic acid <=> Sulfite. Methanesulfonic acid + Reduced FMN + Oxygen <=> FMN + Sulfite + H2O + Formaldehyde (R10206, EC 1.14.14.34, 1.14.14.5). Catalysed by FMN reductase: cauri_1401.
1-(5'-Phosphoribosyl)-5-amino-4-imidazolecarboxamide <=> 5-Amino-4-imidazolecarboxyamide. 1-(5'-Phosphoribosyl)-5-amino-4-imidazolecarboxamide + Diphosphate <=> 5-Amino-4-imidazolecarboxyamide + 5-Phospho-alpha-D-ribose 1-diphosphate (R04378, EC 2.4.2.7). Catalysed by adenine phosphoribosyltransferase: apt.
IMP <=> Hypoxanthine. IMP + Diphosphate <=> Hypoxanthine + 5-Phospho-alpha-D-ribose 1-diphosphate (R01132, EC 2.4.2.8). Catalysed by hypoxanthine phosphoribosyltransferase: hpt.
Dimethylallyl diphosphate <=> tRNA containing 6-isopentenyladenosine. Dimethylallyl diphosphate + tRNA adenine <=> Diphosphate + tRNA containing 6-isopentenyladenosine (R01122, EC 2.5.1.75). Catalysed by tRNA dimethylallyltransferase: miaA (cauri_1488).
3-Methyl-2-oxobutanoic acid <=> L-Valine. L-Valine + Pyruvate <=> 3-Methyl-2-oxobutanoic acid + L-Alanine (R01215, EC 2.6.1.66). Catalysed by alanine-synthesizing transaminase: alaT.
2-Oxobutanoate <=> Propanoyl-CoA. 2-Oxobutanoate + CoA <=> Propanoyl-CoA + Formate (R06987, EC 2.3.1.54). Catalysed by formate C-acetyltransferase: pflB.
D-Fructose <=> D-Fructose 6-phosphate. ATP + D-Fructose <=> ADP + D-Fructose 6-phosphate (R00760, EC 2.7.1.4). Catalysed by fructokinase: cscK (cauri_0401).
D-Fructose 1-phosphate <=> Glycerone phosphate. D-Fructose 1-phosphate <=> Glycerone phosphate + D-Glyceraldehyde (R02568, EC 4.1.2.13). Catalysed by fructose-bisphosphate aldolase, class II: fda.
D-Fructose 1-phosphate <=> D-Fructose 1,6-bisphosphate. ATP + D-Fructose 1-phosphate <=> ADP + D-Fructose 1,6-bisphosphate (R13203, EC 2.7.1.56). Catalysed by 1-phosphofructokinase: fruK (cauri_1480).
D-Mannose <=> D-Mannose 6-phosphate. Protein N(pi)-phospho-L-histidine + D-Mannose <=> Protein histidine + D-Mannose 6-phosphate (R02630, EC 2.7.1.191). Catalysed by mannose PTS system EIIBCA component: manP (cauri_1222).
D-Fructose <=> D-Fructose 1-phosphate. Protein N(pi)-phospho-L-histidine + D-Fructose <=> Protein histidine + D-Fructose 1-phosphate (R03232, EC 2.7.1.202). Catalysed by fructose PTS system EIIBC or EIIC component: ptsF (cauri_1481).
beta-D-Glucose <=> beta-D-Glucose 6-phosphate. ATP + beta-D-Glucose <=> ADP + beta-D-Glucose 6-phosphate (R01600, EC 2.7.1.2). Catalysed by glucokinase: glk.
beta-D-Glucose <=> beta-D-Glucose 6-phosphate. Polyphosphate + beta-D-Glucose <=> Polyphosphate + beta-D-Glucose 6-phosphate (R02187, EC 2.7.1.63). Catalysed by polyphosphate glucokinase: ppgK.
CTP <=> CMP. CTP + H2O <=> CMP + Diphosphate (R00515, EC 3.6.1.-). Catalysed by nucleoside triphosphate pyrophosphatase: cauri_0560.
CMP <=> Cytidine. CMP + H2O <=> Cytidine + Orthophosphate (R00511, EC 3.1.3.5). Catalysed by 5'-nucleotidase: cauri_1410; 5'-nucleotidase: nagD.
Cytidine <=> Uridine. Cytidine + H2O <=> Uridine + Ammonia (R01878, EC 3.5.4.5). Catalysed by cytidine deaminase: cdd (cauri_1883).
Uracil <=> Pseudouridine 5'-phosphate. Uracil + D-Ribose 5-phosphate <=> Pseudouridine 5'-phosphate + H2O (R01055, EC 4.2.1.70). Catalysed by pseudouridylate synthase: CAQ58241.1.
CDP <=> CMP. ATP + CMP <=> ADP + CDP (R00512, EC 2.7.4.25). Catalysed by CMP/dCMP kinase: cmk2 (cauri_1321).
dUDP <=> dUMP. ATP + dUMP <=> ADP + dUDP (R02098, EC 2.7.4.9). Catalysed by dTMP kinase: tmk.
L-Serine <=> Dehydroalanine. L-Serine <=> Dehydroalanine + H2O (R00590, EC 4.3.1.17). Catalysed by L-serine dehydratase: sdaA.
L-Serine <=> 5,10-Methylenetetrahydromethanopterin. L-Serine + 5,6,7,8-Tetrahydromethanopterin <=> 5,10-Methylenetetrahydromethanopterin + Glycine + H2O (R09099, EC 2.1.2.1). Catalysed by glycine hydroxymethyltransferase: glyA.
Chitobiose <=> N-Acetyl-D-glucosamine. Chitobiose + H2O <=> 2 N-Acetyl-D-glucosamine (R00022, EC 3.2.1.52). Catalysed by beta-N-acetylhexosaminidase: cauri_2350.
Uroporphyrinogen I <=> Coproporphyrinogen I. Uroporphyrinogen I <=> Coproporphyrinogen I + 4 CO2 (R04972, EC 4.1.1.37). Catalysed by uroporphyrinogen decarboxylase: hemE.
Heme <=> Heme O. Heme + H2O + trans,trans-Farnesyl diphosphate <=> Heme O + Diphosphate (R07411, EC 2.5.1.141). Catalysed by heme o synthase: ctaB (cauri_1209).
Heme O <=> Heme A. Heme O + H2O + 2 Acceptor <=> Heme A + 2 Reduced acceptor (R07412, EC 1.17.99.9). Catalysed by heme a synthase: ctaA (cauri_1211).
Heme <=> Biliverdin. Heme + 6 Reduced ferredoxin + 3 Oxygen + 6 H+ <=> Biliverdin + Fe2+ + CO + 6 Oxidized ferredoxin + 3 H2O (R11579, EC 1.14.15.20). Catalysed by heme oxygenase (biliverdin-producing, ferredoxin): hmuO (cauri_1721).
Hydroxyproline <=> L-1-Pyrroline-3-hydroxy-5-carboxylate. Hydroxyproline + NAD+ <=> L-1-Pyrroline-3-hydroxy-5-carboxylate + NADH + H+ (R03291, EC 1.5.1.2). Catalysed by pyrroline-5-carboxylate reductase: proC.
Hydroxyproline <=> L-1-Pyrroline-3-hydroxy-5-carboxylate. Hydroxyproline + NADP+ <=> L-1-Pyrroline-3-hydroxy-5-carboxylate + NADPH + H+ (R03293, EC 1.5.1.2). Catalysed by pyrroline-5-carboxylate reductase: proC.
alpha-D-Ribose 1-phosphate <=> D-Ribose 5-phosphate (R01057, EC 5.4.2.2). Catalysed by phosphoglucomutase: pgm.
UMP <=> UTP. UTP + H2O <=> UMP + Diphosphate (R00662, EC 3.6.1.-). Catalysed by nucleoside triphosphate pyrophosphatase: cauri_0560.
UMP <=> Uridine. UMP + H2O <=> Uridine + Orthophosphate (R00963, EC 3.1.3.5). Catalysed by 5'-nucleotidase: cauri_1410; 5'-nucleotidase: nagD.
UMP <=> Uracil. UMP + Diphosphate <=> Uracil + 5-Phospho-alpha-D-ribose 1-diphosphate (R00966, EC 2.4.2.9). Catalysed by uracil phosphoribosyltransferase: CAQ58243.1, upp (cauri_0537); pyrimidine operon attenuation protein / uracil phosphoribosyltransferase: pyrR (cauri_1175).
Thiamin diphosphate <=> Thiamin monophosphate. Thiamin diphosphate + H2O <=> Thiamin monophosphate + Orthophosphate (R00615, EC 3.6.1.-). Catalysed by ribosome biogenesis GTPase / thiamine phosphate phosphatase: cauri_0685.
Thiamin diphosphate <=> Thiamin triphosphate. Thiamin diphosphate + ADP <=> Thiamin triphosphate + AMP (R11319, EC 2.7.4.3). Catalysed by adenylate kinase: adk.
Inositol 1-phosphate <=> myo-Inositol. Inositol 1-phosphate + H2O <=> myo-Inositol + Orthophosphate (R01185, EC 3.1.3.25). Catalysed by myo-inositol-1(or 4)-monophosphatase: impA.
1-Phosphatidyl-D-myo-inositol <=> Phosphatidyl-myo-inositol monomannoside. GDP-D-mannose + 1-Phosphatidyl-D-myo-inositol <=> GDP + Phosphatidyl-myo-inositol monomannoside (R12038, EC 2.4.1.345). Catalysed by phosphatidyl-myo-inositol alpha-mannosyltransferase: pimA (cauri_1428).
Triacylated phosphatidyl-myo-inositol monomannoside <=> Triacylated phosphatidyl-myo-inositol dimannoside. GDP-D-mannose + Triacylated phosphatidyl-myo-inositol monomannoside <=> GDP + Triacylated phosphatidyl-myo-inositol dimannoside (R12041, EC 2.4.1.346). Catalysed by phosphatidyl-myo-inositol dimannoside synthase: pimB' (cauri_1693).
Phosphatidyl-myo-inositol monomannoside <=> Phosphatidyl-myo-inositol dimannoside. GDP-D-mannose + Phosphatidyl-myo-inositol monomannoside <=> GDP + Phosphatidyl-myo-inositol dimannoside (R12040, EC 2.4.1.346). Catalysed by phosphatidyl-myo-inositol dimannoside synthase: pimB'.
2-Polyprenyl-6-methoxy-1,4-benzoquinone <=> 2-Polyprenyl-3-methyl-6-methoxy-1,4-benzoquinone. 2-Polyprenyl-6-methoxy-1,4-benzoquinone + S-Adenosyl-L-methionine <=> 2-Polyprenyl-3-methyl-6-methoxy-1,4-benzoquinone + S-Adenosyl-L-homocysteine (R08774). Catalysed by demethylmenaquinone methyltransferase / 2-methoxy-6-polyprenyl-1,4-benzoquinol methylase: ubiE.
L-Homocysteine <=> L-Methionine. S-Methyl-L-methionine + L-Homocysteine <=> 2 L-Methionine (R11063, EC 2.1.1.10). Catalysed by homocysteine S-methyltransferase: mmuM (cauri_0617).
meso-2,6-Diaminoheptanedioate <=> UDP-N-acetylmuramoyl-L-alanyl-gamma-D-glutamyl-meso-2,6-diaminopimelate. ATP + UDP-N-acetylmuramoyl-L-alanyl-D-glutamate + meso-2,6-Diaminoheptanedioate <=> ADP + Orthophosphate + UDP-N-acetylmuramoyl-L-alanyl-gamma-D-glutamyl-meso-2,6-diaminopimelate (R02788, EC 6.3.2.13). Catalysed by UDP-N-acetylmuramoyl-L-alanyl-D-glutamate--2,6-diaminopimelate ligase: murE (cauri_1672).
UDP-N-acetylmuramoyl-L-alanyl-gamma-D-glutamyl-meso-2,6-diaminopimelate <=> UDP-N-acetylmuramoyl-L-alanyl-D-glutamyl-6-carboxy-L-lysyl-D-alanyl-D-alanine. ATP + UDP-N-acetylmuramoyl-L-alanyl-gamma-D-glutamyl-meso-2,6-diaminopimelate + D-Alanyl-D-alanine <=> ADP + Orthophosphate + UDP-N-acetylmuramoyl-L-alanyl-D-glutamyl-6-carboxy-L-lysyl-D-alanyl-D-alanine (R04617, EC 6.3.2.10). Catalysed by UDP-N-acetylmuramoyl-tripeptide--D-alanyl-D-alanine ligase: murF (cauri_1671).
UDP-N-acetylmuramoyl-L-alanyl-D-glutamyl-6-carboxy-L-lysyl-D-alanyl-D-alanine <=> Undecaprenyl-diphospho-N-acetylmuramoyl-L-alanyl-D-glutamyl-meso-2,6-diaminopimeloyl-D-alanyl-D-alanine. UDP-N-acetylmuramoyl-L-alanyl-D-glutamyl-6-carboxy-L-lysyl-D-alanyl-D-alanine + di-trans,poly-cis-Undecaprenyl phosphate <=> UMP + Undecaprenyl-diphospho-N-acetylmuramoyl-L-alanyl-D-glutamyl-meso-2,6-diaminopimeloyl-D-alanyl-D-alanine (R05630, EC 2.7.8.13). Catalysed by phospho-N-acetylmuramoyl-pentapeptide-transferase: mraY (cauri_1670).
Undecaprenyl-diphospho-N-acetylmuramoyl-L-alanyl-D-glutamyl-meso-2,6-diaminopimeloyl-D-alanyl-D-alanine <=> Undecaprenyl-diphospho-N-acetylmuramoyl-(N-acetylglucosamine)-L-alanyl-D-glutamyl-meso-2,6-diaminopimeloyl-D-alanyl-D-alanine. Undecaprenyl-diphospho-N-acetylmuramoyl-L-alanyl-D-glutamyl-meso-2,6-diaminopimeloyl-D-alanyl-D-alanine + UDP-N-acetyl-alpha-D-glucosamine <=> Undecaprenyl-diphospho-N-acetylmuramoyl-(N-acetylglucosamine)-L-alanyl-D-glutamyl-meso-2,6-diaminopimeloyl-D-alanyl-D-alanine + UDP (R05032, EC 2.4.1.227). Catalysed by UDP-N-acetylglucosamine--N-acetylmuramyl-(pentapeptide) pyrophosphoryl-undecaprenol N-acetylglucosamine transferase: murG (cauri_1667).
Sucrose <=> D-Glucose + D-Fructose. Sucrose + H2O <=> D-Fructose + D-Glucose (R00801, EC 3.2.1.26). Catalysed by beta-fructofuranosidase: scrB (cauri_0402), cauri_0996.
UDP-glucose <=> alpha,alpha'-Trehalose 6-phosphate. UDP-glucose + alpha-D-Glucose 6-phosphate <=> UDP + alpha,alpha'-Trehalose 6-phosphate (R02737, EC 2.4.1.15). Catalysed by trehalose 6-phosphate synthase: otsA (cauri_2202).
alpha,alpha'-Trehalose 6-phosphate <=> alpha,alpha-Trehalose. alpha,alpha'-Trehalose 6-phosphate + H2O <=> alpha,alpha-Trehalose + Orthophosphate (R02778, EC 3.1.3.12). Catalysed by trehalose 6-phosphate phosphatase: otsB (cauri_2204).
O-Succinyl-L-homoserine <=> 2-Oxobutanoate. O-Succinyl-L-homoserine + H2O <=> 2-Oxobutanoate + Succinate + Ammonia (R00999, EC 2.5.1.48). Catalysed by cystathionine gamma-synthase: metB.
O-Succinyl-L-homoserine <=> L-Homocysteine. O-Succinyl-L-homoserine + Hydrogen sulfide <=> L-Homocysteine + Succinate (R01288, EC 2.5.1.48). Catalysed by cystathionine gamma-synthase: metB.
(Indol-3-yl)acetamide <=> Indole-3-acetate. (Indol-3-yl)acetamide + H2O <=> Indole-3-acetate + Ammonia (R03096, EC 3.5.1.4). Catalysed by amidase: cauri_2398.
3-Hydroxyanthranilate <=> Cinnavalininate. 2 3-Hydroxyanthranilate + 4 Oxygen <=> Cinnavalininate + 2 Superoxide + 2 Hydrogen peroxide + 2 H+ (R02670, EC 1.11.1.6). Catalysed by catalase: katA (cauri_0194).
Nicotinate D-ribonucleotide <=> Nicotinate. Nicotinate D-ribonucleotide + Diphosphate + ADP + Orthophosphate <=> Nicotinate + 5-Phospho-alpha-D-ribose 1-diphosphate + ATP + H2O + H+ (R01724, EC 6.3.4.21). Catalysed by nicotinate phosphoribosyltransferase: cauri_2104.
